AGORA2 Megasphaera nov ERR1022370, a genome-scale metabolic model of Megasphaera nov ERR1022370: subsystems with one or two reactions
Reactions are grouped by the subsystem they have in other AGORA2 strains.

- 3-hydroxypropanoyl-CoA(4-) ⇌ H2O + acryloyl-CoA(4-) in the cytoplasm. 3-Hydroxypropionyl-CoA hydro-lyase, encoded by ERR1022370.contigs.RAST.CDS.1099.
Subsystem: Carbon fixation pathways in prokaryotes

- (2-Aminoethyl)phosphonate + Pyruvate → L-alanine + Phosphonoacetaldehyde in the cytoplasm. 2 aminoethylphosphonate pyruvate transaminase (EC 2.6.1.37), encoded by ERR1022370.contigs.RAST.CDS.1781.
Subsystem: Phosphonate and phosphinate metabolism

- ADP [cytoplasm] + 4 H+ [periplasm] + phosphate [cytoplasm] → ATP [cytoplasm] + H2O [cytoplasm] + 3 H+ [cytoplasm]. ATP synthase (four protons for one ATP), periplasmatic, no gene assigned.
- Formate [cytoplasm] + 3 H+ [cytoplasm] + Ubiquinone-8 [cytoplasm] → CO2 [cytoplasm] + 2 H+ [periplasm] + Ubiquinol-8 [cytoplasm]. formate dehydrogenase (quinone-8: 2 protons), periplasmatic, no gene assigned.
Subsystem: Respiration

- Benzamide + H2O → benzoate + Ammonium in the cytoplasm. Acylamide aminohydrolase (EC 3.5.1.4), encoded by ERR1022370.contigs.RAST.CDS.493.
Subsystem: Aminobenzoate degradation

- Benzamide [extracellular] ⇌ Benzamide [periplasm]. Benzamide diffusion extracellular to periplasm, no gene assigned.
Subsystem: Transport, extracellular

- 2-Carboxy-2,5-dihydro-5-oxofuran-2-acetate + H+ → 5-Oxo-4,5-dihydrofuran-2-acetate + CO2 in the cytoplasm. 4-carboxymuconolactone decarboxylase (EC 4.1.1.44), encoded by ERR1022370.contigs.RAST.CDS.105 or ERR1022370.contigs.RAST.CDS.102 or ERR1022370.contigs.RAST.CDS.104.
- cis,cis-Muconate + H+ ⇌ mucolactone in the cytoplasm. muconate cycloisomerase (EC 5.5.1.1), encoded by ERR1022370.contigs.RAST.CDS.2072.
Subsystem: Benzoate degradation

- Coproporphyrinogen III + 2 H+ + O2 → 2 CO2 + 2 H2O + Protoporphyrinogen IX in the cytoplasm. Coproporphyrinogen Oxidase (O2 Required) (EC 1.3.3.3), encoded by ERR1022370.contigs.RAST.CDS.190.
Subsystem: Heme synthesis

- dTTP + D-Glucose 1-phosphate + H+ → dTDP-glucose(2-) + Diphosphate in the cytoplasm. Glucose-1-Phosphate Thymidylyltransferase (EC 2.7.7.24), encoded by ERR1022370.contigs.RAST.CDS.1380.
- dTDP-glucose(2-) → dTDP-4-dehydro-6-deoxy-alpha-D-glucose(2-) + H2O in the cytoplasm. DTDPglucose 4, 6-Dehydratase (EC 4.2.1.46), encoded by ERR1022370.contigs.RAST.CDS.1381.
Subsystem: Nucleotide sugar metabolism

- ATP + L-glutamate + tRNA (Glu) → AMP + L-Glutamyl-tRNA(Glu) + Diphosphate in the cytoplasm. Glutamyl-tRNA synthetase (EC 6.1.1.17), encoded by ERR1022370.contigs.RAST.CDS.1716.
Subsystem: tRNA Charging

- GTP + H2O → 7,8-dihydroneopterin 3-triphosphate(4-) + Formate + H+ in the cytoplasm. GTP Cyclohydrolase I (EC 3.5.4.16), encoded by ERR1022370.contigs.RAST.CDS.1236 or ERR1022370.contigs.RAST.CDS.2190.
Subsystem: Tetrahydrobiopterin metabolism

- CO2 + H2O ⇌ H+ + Bicarbonate in the cytoplasm. Carboxylic Acid Dissociation (EC 4.2.1.1), encoded by ERR1022370.contigs.RAST.CDS.920.
Subsystem: Miscellaneous

- H2O + Phosphonoacetaldehyde → Acetaldehyde + phosphate in the cytoplasm. phosphonoacetaldehyde hydrolase (EC 3.11.1.1), encoded by ERR1022370.contigs.RAST.CDS.77 or ERR1022370.contigs.RAST.CDS.1780.
Subsystem: Aminophosphonate metabolism

- H2O + Diphosphate → H+ + 2 phosphate in the cytoplasm. Inorganic Diphosphatase (EC 3.6.1.1), encoded by ERR1022370.contigs.RAST.CDS.574.
Subsystem: Oxidative phosphorylation

- ATP + H2O + Selenide → AMP + phosphate + Selenophosphate in the cytoplasm. Selenophosphate Synthase (EC 2.7.9.3), encoded by ERR1022370.contigs.RAST.CDS.442 or ERR1022370.contigs.RAST.CDS.280.
Subsystem: Selenoamino acid metabolism

- Naphthyl-2-methyl-succinic acid + Succinyl-CoA ⇌ Naphthyl-2-methyl-succinyl-CoA + Succinate in the cytoplasm. Acetyl-CoA:acetoacetyl-CoA transferase, alpha subunit (EC 2.8.3.8) (EC 2.8.3.-), encoded by (ERR1022370.contigs.RAST.CDS.1098 or ERR1022370.contigs.RAST.CDS.639 or ERR1022370.contigs.RAST.CDS.26 or ERR1022370.contigs.RAST.CDS.646 or ERR1022370.contigs.RAST.CDS.643 or ERR1022370.contigs.RAST.CDS.650) and unknown gene.
Subsystem: Naphthalene degradation

- Hydrogen peroxide + Reduced thioredoxin → 2 H2O + Oxidized thioredoxin in the cytoplasm. hydrogen peroxide reductase (thioredoxin) (EC 1.11.1.7), encoded by ERR1022370.contigs.RAST.CDS.2100.
Subsystem: ROS detoxification

- H+ + NADPH + Oxidized thioredoxin ⇌ NADP+ + Reduced thioredoxin in the cytoplasm. Thioredoxin reductase (EC 1.8.1.9), no gene assigned.
Subsystem: Sulfur metabolism